One subsystem of Path2Models BMID000000141960, a genome-scale metabolic model of Xanthomonas campestris pv. campestris (strain ATCC 33913 / NCPPB 528 / LMG 568): 17 reactions and 25 genes.
The model assigns no subsystems; reactions are grouped by the KEGG pathway of their KEGG reaction, so a group may be only a fragment of its pathway. Arrows are two-way because the pipeline did not curate directions.

- CoA + acetoacetyl-CoA(4-) ⇌ 2 acetyl-CoA(4-) in the intracellular. Acetyl-CoA:acetyl-CoA C-acetyltransferase (EC 2.3.1.16, 2.3.1.9), encoded by XCC0194 or XCC1297.
- H(+) + pyruvate + D-glyceraldehyde 3-phosphate ⇌ CO(2) + 1-deoxy-D-xylulose 5-phosphate(2-) in the intracellular. 1-Deoxy-D-xylulose-5-phosphate pyruvate-lyase (carboxylating) (EC 2.2.1.7), encoded by XCC2434 or MetaCyc_GIXZ_2432_MONOMER.
- H(+) + NADPH + 1-deoxy-D-xylulose 5-phosphate(2-) ⇌ 2-C-methyl-D-erythritol 4-phosphate(2-) + NADP(+) in the intracellular. 1-Deoxy-D-xylulose-5-phosphate isomeroreductase (EC 1.1.1.267), encoded by XCC1367 or MetaCyc_GIXZ_1365_MONOMER.
- H(+) + diphosphate(3-) + 4-CDP-2-C-methyl-D-erythritol(2-) ⇌ H(+) + 2-C-methyl-D-erythritol 4-phosphate(2-) + CTP(3-) in the intracellular. CTP: 2-C-Methyl-D-erythritol 4-phosphate cytidylyltransferase (EC 2.7.7.60), encoded by XCC1702 or MetaCyc_GIXZ_1700_MONOMER.
- Dimethylallyl diphosphate + H2O + NADP(+) ⇌ H(+) + NADPH + 1-hydroxy-2-methyl-2-(E)-butenyl 4-diphosphate in the intracellular. dimethyallyl diphosphate:NADP+ oxidoreductase (EC 1.17.1.2), encoded by XCC1157 or MetaCyc_GIXZ_1156_MONOMER.
- H(+) + 2-C-methyl-D-erythritol 2,4-cyclic diphosphate(2-) + 2 reduced ferredoxin ⇌ 2 oxidized ferredoxin + H2O + 1-hydroxy-2-methyl-2-(E)-butenyl 4-diphosphate in the intracellular. (E)-4-hydroxy-3-methylbut-2-en-1-yl-diphosphate:oxidized ferredoxin oxidoreductase (hydrating) (EC 1.17.7.1), encoded by XCC1781 or MetaCyc_GIXZ_1779_MONOMER.
- Dimethylallyl diphosphate + H2O + NAD(+) ⇌ H(+) + NADH(2-) + 1-hydroxy-2-methyl-2-(E)-butenyl 4-diphosphate in the intracellular. R08210 (EC 1.17.1.2), encoded by XCC1157.
- H2O + NADP(+) + Isopentenyl diphosphate ⇌ H(+) + NADPH + 1-hydroxy-2-methyl-2-(E)-butenyl 4-diphosphate in the intracellular. isopentenyl-diphosphate:NAD(P)+ oxidoreductase (EC 1.17.1.2), encoded by XCC1157 or MetaCyc_GIXZ_1156_MONOMER.
- H2O + NAD(+) + Isopentenyl diphosphate ⇌ H(+) + NADH(2-) + 1-hydroxy-2-methyl-2-(E)-butenyl 4-diphosphate in the intracellular. isopentenyl-diphosphate:NAD+ oxidoreductase (EC 1.17.1.2), encoded by XCC1157.
- H(+) + 4-CDP-2-C-methyl-D-erythritol 2-phosphate + ADP ⇌ 4-CDP-2-C-methyl-D-erythritol(2-) + ATP in the intracellular. ATP:4-(Cytidine 5'-diphospho)-2-C-methyl-D-erythritol 2-phosphotransferase (EC 2.7.1.148), encoded by XCC0871 or MetaCyc_GIXZ_870_MONOMER.
- 4-CDP-2-C-methyl-D-erythritol 2-phosphate ⇌ 2-C-methyl-D-erythritol 2,4-cyclic diphosphate(2-) + CMP in the intracellular. 2-Phospho-4-(cytidine 5'-diphospho)-2-C-methyl-D-erythritol CMP-lyase (cyclizing) (EC 4.6.1.12), encoded by XCC1703 or MetaCyc_GIXZ_1701_MONOMER.
- S-adenosyl-L-homocysteine + Protein C-terminal S-farnesyl-L-cysteine methyl ester ⇌ S-adenosyl-L-methionine + Protein C-terminal S-farnesyl-L-cysteine in the intracellular. S-Adenosyl-L-methionine:protein-C-terminal-S-farnesyl-L-cysteine O-methyltransferase (EC 2.1.1.100), encoded by XCC0107.
- Dimethylallyl diphosphate ⇌ Isopentenyl diphosphate in the intracellular. Isopentenyl-diphosphate delta3-delta2-isomerase (EC 5.3.3.2), no gene assigned.
- Dimethylallyl diphosphate + Isopentenyl diphosphate ⇌ Geranyl diphosphate + diphosphate(3-) in the intracellular. GPPSYN-RXN (EC 2.5.1.1, 2.5.1.10, 2.5.1.29), encoded by XCC2600 or MetaCyc_GIXZ_2598_MONOMER.
- Geranyl diphosphate + Isopentenyl diphosphate ⇌ diphosphate(3-) + Farnesyl diphosphate in the intracellular. Geranyl-diphosphate:isopentenyl-diphosphate geranyltrans-transferase (EC 2.5.1.1, 2.5.1.10, 2.5.1.29), encoded by XCC2600 or MetaCyc_GIXZ_2598_MONOMER.
- Farnesyl diphosphate + 8 Isopentenyl diphosphate ⇌ 8 diphosphate(3-) + Undecaprenyl diphosphate in the intracellular. (2E,6E)-farnesyl-diphosphate:isopentenyl-diphosphate cistransferase (adding 8 isopentenyl units) (EC 2.5.1.31), encoded by XCC1369 or MetaCyc_GIXZ_218_MONOMER or MetaCyc_GIXZ_1367_MONOMER or MetaCyc_GIXZ_2831_MONOMER.
- Farnesyl diphosphate + 5 Isopentenyl diphosphate ⇌ 5 diphosphate(3-) + all-trans-Octaprenyl diphosphate in the intracellular. (2E,6E)-farnesyl-diphosphate:isopentenyl-diphosphate farnesyltranstransferase (adding 5 isopentenyl units) (EC 2.5.1.90), encoded by XCC2736 or MetaCyc_GIXZ_2734_MONOMER.

Genes: XCC0194, XCC1297, XCC2434, MetaCyc_GIXZ_2432_MONOMER, XCC1367, MetaCyc_GIXZ_1365_MONOMER, XCC1702, MetaCyc_GIXZ_1700_MONOMER, XCC0871, MetaCyc_GIXZ_870_MONOMER, XCC1703, MetaCyc_GIXZ_1701_MONOMER, XCC1781, MetaCyc_GIXZ_1779_MONOMER, XCC1157, MetaCyc_GIXZ_1156_MONOMER, XCC2600, MetaCyc_GIXZ_2598_MONOMER, XCC1369, MetaCyc_GIXZ_218_MONOMER, MetaCyc_GIXZ_1367_MONOMER, MetaCyc_GIXZ_2831_MONOMER, XCC2736, MetaCyc_GIXZ_2734_MONOMER, XCC0107

Subsystem: Terpenoid backbone biosynthesis